Cardiolipin Biosynthesis CL(a-15:0/17:0/18:0/i-19:0) (SMP0664955)

Organism: Rattus norvegicus
Category: Metabolite Pathway / Metabolic
Propagated by homology from SMP0224443

Summary
Cardiolipin (CL) is an important component of the inner mitochondrial membrane where it constitutes about 20% of the total lipid composition. It is essential for the optimal function of numerous enzymes that are involved in mitochondrial energy metabolism (Wikipedia). Cardiolipin biosynthesis occurs mainly in the mitochondria, but there also exists an alternative synthesis route for CDP-diacylglycerol that takes place in the endoplasmic reticulum. This second route may supplement this pathway. All membrane-localized enzymes are coloured dark green in the image. First, dihydroxyacetone phosphate (or glycerone phosphate) from glycolysis is used by the cytosolic enzyme glycerol-3-phosphate dehydrogenase [NAD(+)] to synthesize sn-glycerol 3-phosphate. Second, the mitochondrial outer membrane enzyme glycerol-3-phosphate acyltransferase esterifies an acyl-group to the sn-1 position of sn-glycerol 3-phosphate to form 1-acyl-sn-glycerol 3-phosphate (lysophosphatidic acid or LPA). Third, the enzyme 1-acyl-sn-glycerol-3-phosphate acyltransferase converts LPA into phosphatidic acid (PA or 1,2-diacyl-sn-glycerol 3-phosphate) by esterifying an acyl-group to the sn-2 position of the glycerol backbone. PA is then transferred to the inner mitochondrial membrane to continue cardiolipin synthesis. Fourth, magnesium-dependent phosphatidate cytidylyltransferase catalyzes the conversion of PA into CDP-diacylglycerol. Fifth, CDP-diacylglycerol--glycerol-3-phosphate 3-phosphatidyltransferase synthesizes phosphatidylglycerophosphate (PGP). Sixth, phosphatidylglycerophosphatase and protein-tyrosine phosphatase dephosphorylates PGP to form phosphatidylglycerol (PG). Last, cardiolipin synthase catalyzes the synthesis of cardiolipin by transferring a phosphatidyl group from a second CDP-diacylglycerol to PG. It requires a divalent metal cation cofactor.

References
PMID 15057822, PMID 22673903, PMID 15489334, PMID 15632090